Thiamine metabolism in Firmicutes bacterium CAG:24 / [Clostridium] sp. 2789STDY5834869 & 2789STDY5834922 (metagenomic species pangenome msp_0125)
Subsystem of Gut microbiome atlas model msp_0125, a genome-scale metabolic model of Firmicutes bacterium CAG:24 / [Clostridium] sp. 2789STDY5834869 & 2789STDY5834922 (metagenomic species pangenome msp_0125). It holds 10 reactions.
The model file names no subsystems; reactions are grouped by the subsystem or pathway that their identifiers have in BiGG, VMH, KEGG or MetaCyc, so a group may be only a fragment of its pathway.

1. ATP:4-amino-5-hydroxymethyl-2-methylpyrimidine 5-phosphotransferase, EC 2.7.1.49
   ATP + Toxopyrimidine → ADP + 4-Amino-5-phosphomethyl-2-methylpyrimidine  (cytosol)

2. ATP:4-amino-2-methyl-5-phosphomethylpyrimidine phosphotransferase, EC 2.7.4.7
   ATP + 4-Amino-5-phosphomethyl-2-methylpyrimidine ⇌ ADP + 4-Amino-2-methyl-5-diphosphomethylpyrimidine  (cytosol)

3. 2-Methyl-4-amino-5-hydroxymethylpyrimidine-diphosphate:4-methyl-5-, EC 2.5.1.3
   H+ + 4-Methyl-5--2-phosphoethyl-thiazole + 4-Amino-2-methyl-5-diphosphomethylpyrimidine ⇌ PPi + Thiamine phosphate  (cytosol)

4. thiamin phosphatase, extracellular, EC 3.1.3.-, 3.1.3.2
   H2O + Thiamine phosphate → Phosphate + H+ + Thiamin  (cytosol)

5. ATP:thiamin pyrophosphotransferase, EC 2.7.6.2
   ATP + Thiamin → AMP + TPP  (cytosol)

6. Thiamin diphosphate phosphohydrolase, EC 3.6.1.15
   H2O + TPP → Phosphate + H+ + Thiamine phosphate  (cytosol)

7. ATP:thiamin pyrophosphotransferase, EC 2.7.4.15, 2.7.6.2
   ATP + TPP ⇌ ADP + Thiamin triphosphate  (cytosol)

8. ATP:4-methyl-5-(2-hydroxyethyl)-thiazole 2-phosphotransferase, EC 2.7.1.50
   ATP + 4-Methyl-5--2-hydroxyethyl-thiazole → ADP + 4-Methyl-5--2-phosphoethyl-thiazole  (cytosol)

9. 1-Deoxy-D-xylulose-5-phosphate pyruvate-lyase (carboxylating), EC 2.2.1.7
   Pyruvate + H+ + Glyceraldehyde3-phosphate → CO2 + 1-deoxy-D-xylulose5-phosphate  (cytosol)

10. L-cysteine:[ThiI] sulfurtransferase, EC 2.8.1.7
   L-Cysteine + C15811 ⇌ L-Alanine + C15812  (cytosol)